One subsystem of 2702.462 (emmamglass/bacterialvaginosis_interactions), a genome-scale metabolic model of Gardnerella vaginalis: 12 reactions and 13 genes.
The model file names no subsystems; reactions are grouped by the subsystem or pathway that their identifiers have in BiGG, VMH, KEGG or MetaCyc, so a group may be only a fragment of its pathway.
Gene identifiers with a prefix, such as gva:HMPREF0424_0898, appear to be sequence matches in KEGG and can belong to other species.

1. L-O-Phosphoserine phosphohydrolase, EC 3.1.3.3
   phosphoserine + H2O -> L-Serine + Phosphate  (cytosol)
   Genes: gva:HMPREF0424_0898

2. 5,10-Methylenetetrahydrofolate:glycine hydroxymethyltransferase, EC 2.1.2.1
   L-Serine + Tetrahydrofolate <-> H2O + Glycine + 5-10-Methylenetetrahydrofolate  (cytosol)
   Genes: emt:CPZ25_004365

3. Tryptophan Synthase, EC 4.2.1.20
   L-Serine + Indoleglycerol phosphate <-> H2O + L-Tryptophan + Glyceraldehyde3-phosphate  (cytosol)
   Genes: gva:HMPREF0424_1349

4. L-Serine Ammonia-Lyase, EC 4.2.1.13, 4.3.1.17, 4.3.1.19
   L-Serine -> NH3 + Pyruvate  (cytosol)
   Genes: gva:HMPREF0424_0569

5. Aspartate Kinase, EC 2.7.2.4
   ATP + L-Aspartate <-> 4-Phospho-L-aspartate + ADP  (cytosol)
   Genes: gvg:HMPREF0421_20042 or blo:BL0493

6. Aspartate-Semialdehyde Dehydrogenase, EC 1.2.1.11
   NADPH + H+ + 4-Phospho-L-aspartate <-> NADP + Phosphate + L-Aspartate4-semialdehyde  (cytosol)
   Genes: kci:CKCE_0405 or gva:HMPREF0424_0130

7. Homoserine Dehydrogenase, EC 1.1.1.3
   NAD + L-Homoserine <-> L-Aspartate4-semialdehyde + NADH + H+  (cytosol)
   Genes: gva:HMPREF0424_1231

8. Homoserine Dehydrogenase, EC 1.1.1.3
   NADP + L-Homoserine <-> NADPH + H+ + L-Aspartate4-semialdehyde  (cytosol)
   Genes: gva:HMPREF0424_1231

9. L-2,4-diaminobutyrate:2-oxoglutarate 4-aminotransferase, EC 2.6.1.-, 2.6.1.76
   L-Glutamate + L-Aspartate4-semialdehyde <-> L-2,4-Diaminobutyrate + 2-Oxoglutarate  (cytosol)
   Genes: mmob:F6R98_00885

10. ATP:L-homoserine O-phosphotransferase, EC 2.7.1.39
   ATP + L-Homoserine -> ADP + H+ + O-Phospho-L-homoserine  (cytosol)
   Genes: gva:HMPREF0424_1230

11. O-Phospho-L-homoserine phospho-lyase (adding water), EC 4.2.3.1, 4.2.99.2
   O-Phospho-L-homoserine + H2O -> L-Threonine + Phosphate  (cytosol)
   Genes: gva:HMPREF0424_1019

12. Creatine amidinohydrolase, EC 3.5.3.3
   Creatine + H2O -> Urea + Sarcosine  (cytosol)
   Genes: bph:Bphy_6284

Genes: gva:HMPREF0424_0898, gvg:HMPREF0421_20042, blo:BL0493, gva:HMPREF0424_1019, emt:CPZ25_004365, gva:HMPREF0424_1231, gva:HMPREF0424_1230, bph:Bphy_6284, kci:CKCE_0405, gva:HMPREF0424_0130, mmob:F6R98_00885, gva:HMPREF0424_1349, gva:HMPREF0424_0569

Subsystem: Glycine, serine and threonine metabolism